Butanoate metabolism in Leuconostoc mesenteroides subsp. mesenteroides (strain ATCC 8293 / NCDO 523)
Subsystem of Path2Models BMID000000141913, a genome-scale metabolic model of Leuconostoc mesenteroides subsp. mesenteroides (strain ATCC 8293 / NCDO 523). It holds 13 reactions and 17 genes.
The model assigns no subsystems; reactions are grouped by the KEGG pathway of their KEGG reaction, so a group may be only a fragment of its pathway. Arrows are two-way because the pipeline did not curate directions.

reaction | equation | compartment | EC | gene rule | PMID
Succinate-semialdehyde:NAD+ oxidoreductase | 2 H(+) + NADH(2-) + succinate(2-) <=> 4-oxobutanoate + H2O + NAD(+) | intracellular | 1.2.1.16, 1.2.1.24 | LEUM_RS02380 [LEUM_0488] or LEUM_RS05320 [LEUM_1090] | -
butanal:NAD+ oxidoreductase (CoA-acylating) | H(+) + NADH(2-) + butanoyl-CoA <=> butanal + CoA + NAD(+) | intracellular | 1.2.1.10, 1.2.1.57 | adhE [LEUM_0146] | -
(R,R)-Butane-2,3-diol:NAD+ oxidoreductase | H(+) + NADH(2-) + (R)-acetoin <=> (R,R)-butane-2,3-diol + NAD(+) | intracellular | 1.1.1.4 | LEUM_RS00550 [LEUM_0117] or LEUM_RS00690 [LEUM_0145] or LEUM_RS05600 [LEUM_1148] | -
(R)-Acetoin:NAD+ oxidoreductase | H(+) + NADH(2-) + butane-2,3-dione <=> (R)-acetoin + NAD(+) | intracellular | 1.1.1.303, 1.1.1.4, 1.1.1.5 | LEUM_RS00550 [LEUM_0117] or LEUM_RS00690 [LEUM_0145] or LEUM_RS05600 [LEUM_1148] | -
2-Acetolactate carboxy-lyase | H(+) + 2-acetyllactate <=> CO(2) + (R)-acetoin | intracellular | 4.1.1.5 | budA [LEUM_0549] or budA [LEUM_0954] | -
pyruvate:pyruvate acetaldehydetransferase (decarboxylating) | H(+) + 2 pyruvate <=> CO(2) + 2-acetyllactate | intracellular | 2.2.1.6, 4.1.3.18 | alsS [LEUM_0522] or LEUM_RS09535 [LEUM_1958] or ilvB [LEUM_1959] | -
pyruvate:ferredoxin 2-oxidoreductase (CoA-acetylating) | H(+) + CO(2) + reduced ferredoxin + acetyl-CoA(4-) <=> CoA + oxidized ferredoxin + pyruvate | intracellular | 1.2.7.-, 1.2.7.1 | LEUM_RS03590 [LEUM_0737] or LEUM_RS03595 [LEUM_0738] or LEUM_RS03600 [LEUM_0739] or lpdA [LEUM_0740] | -
4-aminobutyrate transaminase (pyruvate dependent) | 4-oxobutanoate + L-alanine zwitterion <=> 4-aminobutanoate + pyruvate | intracellular | 2.6.1.-, 2.6.1.96 | LEUM_RS02715 [LEUM_0555] | -
4-aminobutanoate:2-oxoglutarate aminotransferase | 4-oxobutanoate + L-glutamate <=> 4-aminobutanoate + 2-oxoglutarate | intracellular | 2.6.1.19 | LEUM_RS02715 [LEUM_0555] | -
Acetyl-CoA:formate C-acetyltransferase | CoA + pyruvate <=> acetyl-CoA(4-) + formate | intracellular | 1.97.1.4, 2.3.1.54 | LEUM_RS03590 [LEUM_0737] or LEUM_RS03595 [LEUM_0738] or LEUM_RS03600 [LEUM_0739] or lpdA [LEUM_0740] | -
acetyl-CoA:acetoacetyl-CoA C-acetyltransferase (thioester-hydrolysing, carboxymethyl-forming) | H(+) + CoA + (3S)-3-hydroxy-3-methylglutaryl-CoA(5-) <=> acetoacetyl-CoA(4-) + H2O + acetyl-CoA(4-) | intracellular | 2.3.3.10, 4.1.3.5 | LEUM_RS05780 [LEUM_1184] | -
Succinate-semialdehyde:NADP+ oxidoreductase | 2 H(+) + succinate(2-) + NADPH <=> 4-oxobutanoate + H2O + NADP(+) | intracellular | 1.2.1.16, 1.2.1.79 | LEUM_RS02380 [LEUM_0488] or LEUM_RS05320 [LEUM_1090] | -
Succinate:ubiquinone oxidoreductase | succinate(2-) + Ubiquinone <=> Ubiquinol + fumarate(2-) | intracellular | 1.3.5.1 | LEUM_RS00460 [LEUM_0098] | -

Genes: LEUM_RS02380, LEUM_RS05320, LEUM_RS02715, LEUM_RS05780, alsS, LEUM_RS09535, ilvB, adhE, budA, LEUM_RS00550, LEUM_RS00690, LEUM_RS05600, LEUM_RS03590, LEUM_RS03595, LEUM_RS03600, lpdA, LEUM_RS00460